TCA cycle VII (acetate-producers) in an organism or community that the file does not name
Subsystem of GCA_900447045.1 (dienerlab/2026_strain_course), a genome-scale metabolic model of an organism or community that the file does not name. It holds 16 reactions and 4 genes.

reaction | equation | compartment | EC | gene rule | PMID
acetyl-CoA:oxaloacetate C-acetyltransferase (thioester-hydrolysing) | H2O + Acetyl-CoA + Oxaloacetate → H+ + CoA + Citrate | cytosol | 2.3.3.3, 2.3.3.16, 2.3.3.1 | UAWH01000017_1_60 | -
citrate hydroxymutase | Citrate ⇌ Isocitrate | cytosol | 4.2.1.3 | UAWH01000017_1_59 | -
Isocitrate:NADP+ oxidoreductase (decarboxylating) | NADP + Isocitrate → CO2 + NADPH + 2-Oxoglutarate | cytosol | 1.1.1.42 | UAWH01000005_1_686 | -
Isocitrate:NADP+ oxidoreductase (decarboxylating) | NADP + Isocitrate ⇌ H+ + NADPH + Oxalosuccinate | cytosol | 1.1.1.42 | UAWH01000005_1_686 | -
oxalosuccinate carboxy-lyase (2-oxoglutarate-forming) | H+ + Oxalosuccinate → CO2 + 2-Oxoglutarate | cytosol | 1.1.1.42 | UAWH01000005_1_686 | -
Isocitrate:NADP+ oxidoreductase | NADP + D-threo-Isocitric acid ⇌ H+ + NADPH + Oxalosuccinate | cytosol | 1.1.1.42 | UAWH01000005_1_686 | -
Isocitrate:NADP+ oxidoreductase | NADP + D-erythro-Isocitric acid ⇌ H+ + NADPH + Oxalosuccinate | cytosol | 1.1.1.42 | UAWH01000005_1_686 | -
isocitrate hydro-lyase (cis-aconitate-forming) | Isocitrate ⇌ H2O + cis-Aconitate | cytosol | 4.2.1.3 | UAWH01000017_1_59 | -
citrate hydro-lyase (cis-aconitate-forming) | Citrate ⇌ H2O + cis-Aconitate | cytosol | 4.2.1.3 | UAWH01000017_1_59 | -
isocitrate hydro-lyase (cis-aconitate-forming) | D-threo-Isocitric acid ⇌ H2O + cis-Aconitate | cytosol | 4.2.1.3 | UAWH01000017_1_59 | -
isocitrate hydro-lyase (cis-aconitate-forming) | D-erythro-Isocitric acid ⇌ H2O + cis-Aconitate | cytosol | 4.2.1.3 | UAWH01000017_1_59 | -
citrate hydroxymutase | Citrate ⇌ D-threo-Isocitric acid | cytosol | 4.2.1.3 | UAWH01000017_1_59 | -
Isocitrate:NADP+ oxidoreductase (decarboxylating) | NADP + D-threo-Isocitric acid → CO2 + NADPH + 2-Oxoglutarate | cytosol | 1.1.1.42 | UAWH01000005_1_686 | -
citrate hydroxymutase | Citrate ⇌ D-erythro-Isocitric acid | cytosol | 4.2.1.3 | UAWH01000017_1_59 | -
Isocitrate:NADP+ oxidoreductase (decarboxylating) | NADP + D-erythro-Isocitric acid → CO2 + NADPH + 2-Oxoglutarate | cytosol | 1.1.1.42 | UAWH01000005_1_686 | -
(S)-malate hydro-lyase (fumarate-forming) | L-Malate ⇌ H2O + Fumarate | cytosol | 4.2.1.2 | UAWH01000015_1_204 | -